One subsystem of Gut microbiome atlas model msp_0568, a genome-scale metabolic model of Prevotella sp. CAG:1124 (metagenomic species pangenome msp_0568): 49 reactions.
The model file names no subsystems; reactions are grouped by the subsystem or pathway that their identifiers have in BiGG, VMH, KEGG or MetaCyc, so a group may be only a fragment of its pathway.

1. UDPglucose pyrophosphohydrolase, EC 3.6.1.8, 3.6.1.9, 3.6.1.45
   H2O + UDP-glucose -> Glucose-1-phosphate + UMP  (cytosol)

2. ATP:nucleoside-phosphate phosphotransferase, EC 2.7.4.4, 2.7.4.14, 2.7.4.22, 2.7.4.-
   ATP + UMP <-> ADP + UDP  (cytosol)

3. Uridine 5'-monophosphate phosphohydrolase, EC 3.1.3.5, 3.1.3.5
   H2O + UMP -> Phosphate + H+ + Uridine  (cytosol)

4. ATP:uridine 5'-phosphotransferase, EC 2.7.1.48
   ATP + Uridine -> ADP + UMP  (cytosol)

5. Orotidine-5'-phosphate carboxy-lyase, EC 4.1.1.23
   H+ + Orotidylic acid <-> CO2 + UMP  (cytosol)

6. UTP:uridine 5'-phosphotransferase, EC 2.7.1.48
   UTP + Uridine -> UDP + UMP  (cytosol)

7. GTP:uridine 5'-phosphotransferase, EC 2.7.1.48
   GTP + Uridine -> GDP + UMP  (cytosol)

8. ITP:uridine 5'-phosphotransferase, EC 2.7.1.48
   ITP + Uridine -> IDP + UMP  (cytosol)

9. Uridine:orthophosphate ribosyltransferase, EC 2.4.2.2, 2.4.2.3
   Phosphate + H+ + Uridine <-> Uracil + Ribose 1-phosphate  (cytosol)

10. UMP:pyrophosphate phosphoribosyltransferase, EC 2.4.2.9
   Uracil + PRPP -> PPi + UMP  (cytosol)

11. deoxyuridine:orthophosphate 2-deoxy-D-ribosyltransferase, EC 2.4.2.1, 2.4.2.4, 2.4.2.23, 2.4.2.2
   Phosphate + H+ + Deoxyuridine <-> Uracil + deoxyribose-1-phosphate  (cytosol)

12. dGTP:uridine 5'-phosphotransferase, EC 2.7.1.48
   dGTP + Uridine -> UMP + dGDP  (cytosol)

13. dUTP:uridine 5'-phosphotransferase, EC 2.7.1.48
   Uridine + dUTP -> UMP + dUDP  (cytosol)

14. Cytidine-5'-monophosphate phosphoribo(deoxyribo)hydrolase, EC 3.2.2.10
   H2O + CMP <-> ribose-5-phosphate + Cytosine  (cytosol)

15. Cytidine-5'-monophosphate phosphohydrolase, EC 3.1.3.5, 3.1.3.5
   H2O + CMP -> Phosphate + H+ + Cytidine  (cytosol)

16. ATP:cytidine 5'-phosphotransferase, EC 2.7.1.48
   ATP + Cytidine -> ADP + CMP  (cytosol)

17. UTP:cytidine 5'-phosphotransferase, EC 2.7.1.48
   UTP + Cytidine -> UDP + CMP  (cytosol)

18. GTP:cytidine 5'-phosphotransferase, EC 2.7.1.48
   GTP + Cytidine -> GDP + CMP  (cytosol)

19. ITP:cytidine 5'-phosphotransferase, EC 2.7.1.48
   ITP + Cytidine -> CMP + IDP  (cytosol)

20. Cytidine aminohydrolase, EC 3.5.4.5
   H2O + H+ + Cytidine -> NH3 + Uridine  (cytosol)

21. dGTP:cytidine 5'-phosphotransferase, EC 2.7.1.48
   dGTP + Cytidine -> CMP + dGDP  (cytosol)

22. dUTP:cytidine 5'-phosphotransferase, EC 2.7.1.48
   dUTP + Cytidine -> CMP + dUDP  (cytosol)

23. ATP:CMP phosphotransferase, EC 2.7.4.14
   ATP + CMP <-> ADP + CDP  (cytosol)

24. UTP:ammonia ligase(ADP-forming), EC 6.3.4.2
   ATP + NH3 + UTP <-> ADP + Phosphate + CTP + 2 H+  (cytosol)

25. CTP pyrophosphohydrolase, EC 3.6.1.8
   H2O + CTP -> PPi + CMP  (cytosol)

26. UTP:ammonia ligase(ADP-forming), EC 6.3.4.2
   H2O + ATP + L-Glutamine + UTP -> ADP + Phosphate + L-Glutamate + CTP + 2 H+  (cytosol)

27. Carbon-dioxide:L-glutamine amido-ligase (ADP-forming,, EC 6.3.5.5
   H2O + 2 ATP + L-Glutamine + H2CO3 -> 2 ADP + Phosphate + L-Glutamate + H+ + Carbamoylphosphate  (cytosol)

28. Carbamoyl-phosphate:L-aspartate carbamoyltransferase, EC 2.1.3.2
   L-Aspartate + Carbamoylphosphate -> Phosphate + 2 H+ + N-Carbamoyl-L-aspartate  (cytosol)

29. (S)-Dihydroorotate amidohydrolase, EC 3.5.2.3
   H2O + S-Dihydroorotate <-> H+ + N-Carbamoyl-L-aspartate  (cytosol)

30. Uridine triphosphate pyrophosphohydrolase, EC 3.6.1.8, 3.6.1.19
   H2O + UTP -> PPi + UMP  (cytosol)

31. (S)-Dihydroorotate:(acceptor) oxidoreductase, EC 1.3.1.14, 1.3.99.11, 1.3.3.2
   NADH + H+ + Orotate -> NAD + S-Dihydroorotate  (cytosol)

32. Orotidine-5'-phosphate:pyrophosphate phosphoribosyltransferase, EC 2.4.2.10
   PRPP + Orotate -> PPi + Orotidylic acid  (cytosol)

33. ATP:dTMP phosphotransferase, EC 2.7.4.12, 2.7.4.9
   ATP + dTMP <-> ADP + dTDP  (cytosol)

34. 5,6-Dihydrouracil amidohydrolase, EC 3.5.2.2
   H2O + Hydrouracil -> H+ + 3-Ureidopropanoate  (cytosol)

35. N-Carbamoyl-beta-alanine amidohydrolase, EC 3.5.1.6
   H2O + 2 H+ + 3-Ureidopropanoate -> CO2 + NH3 + beta-Alanine  (cytosol)

36. Deoxycytidine aminohydrolase, EC 3.5.4.14, 3.5.4.5
   H2O + H+ + Deoxycytidine -> NH3 + Deoxyuridine  (cytosol)

37. ATP:deoxyuridine 5'-phosphotransferase, EC 2.7.1.21
   ATP + Deoxyuridine -> ADP + dUMP  (cytosol)

38. 5'-nucleotidase (dUMP), EC 3.1.3.5, 3.1.3.5
   H2O + dUMP -> Phosphate + H+ + Deoxyuridine  (cytosol)

39. 5,6-Dihydrothymine amidohydrolase, EC 3.5.2.2
   H2O + Dihydrothymine -> H+ + 3-Ureidoisobutyrate  (cytosol)

40. 3-Ureidoisobutyrate amidohydrolase, EC 3.5.1.6
   H2O + 2 H+ + 3-Ureidoisobutyrate -> CO2 + NH3 + 3-Aminoisobutanoate  (cytosol)

41. ATP:pseudouridine 5'-phosphotransferase, EC 2.7.1.83
   ATP + Pseudouridine -> ADP + Pseudouridine 5'-phosphate  (cytosol)

42. 2',3'-Cyclic UMP 3'-nucleotidohydrolase, EC 3.1.4.16
   H2O + 2',3'-Cyclic UMP -> 3'-UMP  (cytosol)

43. Uridine 3'-monophosphate phosphohydrolase, EC 3.1.3.6
   H2O + 3'-UMP -> Phosphate + H+ + Uridine  (cytosol)

44. 2',3'-Cyclic CMP 3'-nucleotidohydrolase, EC 3.1.4.16
   H2O + 2',3'-Cyclic CMP -> 3'-CMP  (cytosol)

45. Cytidine 3'-phosphate phosphohydrolase, EC 3.1.3.6
   H2O + 3'-CMP -> Phosphate + H+ + Cytidine  (cytosol)

46. Ribonucleotide reductase: UTP, EC 1.17.4.2
   UTP + trdrd -> H2O + dUTP + trdox  (cytosol)

47. dUTP nucleotidohydrolase, EC 3.6.1.19, 3.6.1.23
   H2O + dUTP -> PPi + dUMP  (cytosol)

48. TRDR, EC 1.6.4.5, 1.8.1.9
   NADP + trdrd -> NADPH + H+ + trdox  (cytosol)

49. 2'-Deoxyuridine 5'-diphosphate:oxidized-thioredoxin, EC 1.17.4.1
   UDP + trdrd -> H2O + dUDP + trdox  (cytosol)

Subsystem: Pyrimidine metabolism